One subsystem of bin_15_operams (gzampieri/coco_paper), a genome-scale metabolic model of an organism or community that the file does not name: 9 reactions and 16 genes.
The model file names no subsystems; reactions are grouped by the subsystem or pathway that their identifiers have in BiGG, VMH, KEGG or MetaCyc, so a group may be only a fragment of its pathway.

1. ATP synthase (four protons for one ATP) (periplasm), EC 3.6.3.14
   ADP [cytosol] + Phosphate [cytosol] + 4 H+ [periplasm] -> ATP [cytosol] + 3 H+ [cytosol] + H2O [cytosol]
   Genes: bin_15_operams__15_37 or (bin_15_operams__15_39 and bin_15_operams__15_42)

2. Hydrogenase (ubiquinone-8: 2 protons)
   2 H+ [cytosol] + H2 [cytosol] + Ubiquinone-8 [cytosol] -> Ubiquinol-8 [cytosol] + 2 H+ [extracellular space]
   Genes: bin_15_operams__17_18

3. Hydrogenase (ubiquinone-8: 2 protons) (periplasm)
   2 H+ [cytosol] + H2 [cytosol] + Ubiquinone-8 [cytosol] -> Ubiquinol-8 [cytosol] + 2 H+ [periplasm]
   Genes: bin_15_operams__17_18

4. NADH dehydrogenase (ubiquinone-8 & 3 protons) (periplasm), EC 1.6.5.3
   4 H+ [cytosol] + NADH [cytosol] + Ubiquinone-8 [cytosol] -> NAD+ [cytosol] + Ubiquinol-8 [cytosol] + 3 H+ [periplasm]
   Genes: bin_15_operams__17_14 or (bin_15_operams__17_13 and bin_15_operams__17_18)

5. NADH dehydrogenase (menaquinone-8 & 3 protons) (periplasm), EC 1.6.5.3
   4 H+ [cytosol] + Menaquinone 8 [cytosol] + NADH [cytosol] -> Menaquinol 8 [cytosol] + NAD+ [cytosol] + 3 H+ [periplasm]
   Genes: bin_15_operams__1_295 or (bin_15_operams__17_13 and bin_15_operams__17_18) or (bin_15_operams__17_14 and bin_15_operams__17_20)

6. NAD transhydrogenase, EC 1.6.1.3
   NAD+ + NADPH -> NADH + NADP+  (cytosol)
   Genes: bin_15_operams__27_61 or bin_15_operams__2_80 or bin_15_operams__9_46 or (bin_15_operams__2_80 and bin_15_operams__2_82) or (bin_15_operams__2_80 and bin_15_operams__2_81 and bin_15_operams__2_82)

7. NAD(P) transhydrogenase, EC 1.6.1.1
   NADH [cytosol] + NADP+ [cytosol] + 2 H+ [extracellular space] -> 2 H+ [cytosol] + NAD+ [cytosol] + NADPH [cytosol]
   Genes: bin_15_operams__2_80 and bin_15_operams__2_82

8. NAD(P) transhydrogenase (periplasm), EC 1.6.1.1
   NADH [cytosol] + NADP+ [cytosol] + 2 H+ [periplasm] -> 2 H+ [cytosol] + NAD+ [cytosol] + NADPH [cytosol]
   Genes: bin_15_operams__2_80 or (bin_15_operams__2_80 and bin_15_operams__2_82)

9. Thioredoxin reductase (NADPH), EC 1.8.1.9
   H+ + NADPH + Oxidized thioredoxin -> NADP+ + Reduced thioredoxin  (cytosol)
   Genes: bin_15_operams__14_1 or bin_15_operams__6_62 or (bin_15_operams__10_11 and bin_15_operams__6_62)

Subsystem: Oxidative Phosphorylation